Starch and sucrose metabolism in Pseudomonas putida KT2440
Subsystem of m9-EX_fer_e:2.91Context_Model (extrevaro/e-merlin), a genome-scale metabolic model of Pseudomonas putida KT2440. It holds 8 reactions and 6 genes.
The model file names no subsystems; reactions are grouped by the subsystem or pathway that their identifiers have in BiGG, VMH, KEGG or MetaCyc, so a group may be only a fragment of its pathway.

- 4 ADPglucose C16H23N5O15P2 => 4 ADP C10H12N5O10P2 + Glycogen 4 units linear glucan + 4 H+ in the cytosol. Glycogen synthase  ADPGlc   4 units, encoded by PP_4050.
- Glycogen 4 units linear glucan => Branching glycogen 4 units in the cytosol. 1 4 alpha glucan branching enzyme  glyg4n   bglyg4n, encoded by PP_4058.
- Branching glycogen 4 units + 4 Phosphate => 4 D-Glucose 1-phosphate in the cytosol. Glycogen phosphorylase  4 units, encoded by PP_5041.
- Branching glycogen 4 units => Glycogen 4 units linear glucan in the cytosol. Glycogen debranching enzyme  bglyg4n   glyg4n, encoded by PP_4055.
- Glycogen 4 units linear glucan + 4 Phosphate => 4 D-Glucose 1-phosphate in the cytosol. Glycogen phosphorylase  4 units, encoded by PP_5041.
- Branching glycogen 4 units + H2O => Maltotetraose in the cytosol. Isoamylase, encoded by PP_4055.
- ATP C10H12N5O13P3 + Maltose C12H22O11 => ADP C10H12N5O10P2 + H+ + Alpha-maltose 1-phosphate in the cytosol. RXN-12960, encoded by PP_4059.
- 2 Alpha-maltose 1-phosphate => Glycogen 4 units linear glucan + 2 Phosphate in the cytosol. Maltosyltransferase  4 units specific, encoded by PP_4060.